One subsystem of Path2Models BMID000000141039, a genome-scale metabolic model of Agrobacterium sp. (strain H13-3): 8 reactions and 10 genes.
The model assigns no subsystems; reactions are grouped by the KEGG pathway of their KEGG reaction, so a group may be only a fragment of its pathway. Arrows are two-way because the pipeline did not curate directions.

- 2 H(+) + 3-methyl-cis,cis-muconate <-> dioxygen + 4-methylcatechol in the intracellular. 4-Methylcatechol:oxygen 1,2-oxidoreductase(decyclizing) (EC 1.13.11.1), encoded by AGROH133_08582 or AGROH133_14155.
- H(+) + NADH(2-) + dioxygen + toluene <-> toluene-cis-1,2-dihydrodiol + NAD(+) in the intracellular. toluene,NADH:oxygen oxidoreductase (1,2-hydroxylating) (EC 1.14.12.11), encoded by AGROH133_05000.
- H(+) + NADH(2-) + benzaldehyde <-> benzyl alcohol + NAD(+) in the intracellular. Aromatic alcohol:NAD+ oxidoreductase (EC 1.1.1.1, 1.1.1.245, 1.1.1.90), encoded by MetaCyc_GH59_3492_MONOMER.
- H2O + 3-phenylphenol + NADP(+) <-> H(+) + dioxygen + NADPH + toluene in the intracellular. Toluene,NADPH:oxogen oxidoreductase (3-hydroxylating) (EC 1.14.13.-), encoded by AGROH133_12021.
- H2O + 3-Chloro-2-methyldienelactone <-> H(+) + 3-chloro-2-methyl-maleylacetate in the intracellular. dienelactone hydrolase (EC 3.1.1.45), encoded by AGROH133_04113.
- H2O + 2-chloro-5-methyl-dienelactone <-> H(+) + 2-chloro-5-methyl-maleylacetate in the intracellular. dienelactone hydrolase (EC 3.1.1.-, 3.1.1.45), encoded by AGROH133_04113.
- H2O + 4-methyl-3-oxoadipate-enol-lactone <-> H(+) + 4-methyl-3-oxoadipate in the intracellular. R09226 (EC 3.1.1.-, 3.1.1.24), encoded by MetaCyc_GH59_3982_MONOMER or MetaCyc_GH59_4648_MONOMER.
- H2O + (E)-2-benzylidenesuccinyl-CoA(5-) <-> 2-carboxymethyl-3-hydroxyphenylpropionyl-CoA in the intracellular. R05599 (EC 4.2.1.-), encoded by MetaCyc_GH59_2178_MONOMER or MetaCyc_GH59_2179_MONOMER.

Genes: AGROH133_05000, AGROH133_08582, AGROH133_14155, AGROH133_04113, AGROH133_12021, MetaCyc_GH59_3982_MONOMER, MetaCyc_GH59_4648_MONOMER, MetaCyc_GH59_3492_MONOMER, MetaCyc_GH59_2178_MONOMER, MetaCyc_GH59_2179_MONOMER

Subsystem: Toluene degradation